# Cardiolipin Biosynthesis CL(i-13:0/i-16:0/17:0/18:2(9Z,11Z)) (PW602573)

Organism: Bos taurus
Category: Metabolic
Propagated by homology from PW459204

## Reactions among these elements
1. Dihydroxyacetone phosphate + NADH => Glycerol 3-phosphate + NAD; catalyst: Glycerol-3-phosphate dehydrogenase [NAD(+)], cytoplasmic (GPD1)
2. Isotridecanoyl-CoA + Glycerol 3-phosphate => Coenzyme A + LysoPA(i-13:0/0:0); catalyst: Glycerol-3-phosphate acyltransferase
3. LysoPA(i-13:0/0:0) + Isohexadecanoyl-CoA => PA(i-13:0/i-16:0) + Coenzyme A; catalyst: 1-Acyl-sn-glycerol-3-phosphate acyltransferase epsilon
4. Cytidine triphosphate + PA(i-13:0/i-16:0) => Pyrophosphate + CDP-DG(i-13:0/i-16:0); catalyst: Phosphatidate cytidylyltransferase 2
5. CDP-DG(i-13:0/i-16:0) + Glycerol 3-phosphate => PGP(i-13:0/i-16:0) + Cytidine monophosphate; catalyst: CDP-diacylglycerol--glycerol-3-phosphate 3-phosphatidyltransferase, mitochondrial

## Proteins
Glycerol-3-phosphate dehydrogenase [NAD(+)], cytoplasmic (GPD1, Q5EA88); Glycerol-3-phosphate dehydrogenase [NAD(+)], cytoplasmic (GPD1, Q2HJE6); Phosphatidate cytidylyltransferase 2 (CDS2, A0JNC1); CDP-diacylglycerol--glycerol-3-phosphate 3-phosphatidyltransferase, mitochondrial (PGS1, Q2KJ28); Glycerol-3-phosphate acyltransferase; 1-Acyl-sn-glycerol-3-phosphate acyltransferase epsilon; Phosphatidylglycerophosphatase and protein-tyrosine phosphatase 1; Cardiolipin synthase

## Genes in the diagram
GPAM, AGPAT4, PTPMT1, CRLS1

## Metabolites
CDP-DG(i-13:0/i-16:0); Coenzyme A; Cytidine monophosphate; Cytidine triphosphate; Dihydroxyacetone phosphate; Glycerol 3-phosphate; Hydrogen Ion; Isohexadecanoyl-CoA; Isotridecanoyl-CoA; LysoPA(i-13:0/0:0); NAD; NADH; PA(i-13:0/i-16:0); PG(16:0/16:0); PGP(i-13:0/i-16:0); Phosphate; Pyrophosphate; Water

## Description
Cardiolipin (CL) is an important component of the inner mitochondrial membrane where it constitutes about 20% of the total lipid composition. It is essential for the optimal function of numerous enzymes that are involved in mitochondrial energy metabolism (Wikipedia). Cardiolipin biosynthesis occurs mainly in the mitochondria, but there also exists an alternative synthesis route for CDP-diacylglycerol that takes place in the endoplasmic reticulum. This second route may supplement this pathway. All membrane-localized enzymes are coloured dark green in the image. First, dihydroxyacetone phosphate (or glycerone phosphate) from glycolysis is used by the cytosolic enzyme glycerol-3-phosphate dehydrogenase [NAD(+)] to synthesize sn-glycerol 3-phosphate. Second, the mitochondrial outer membrane enzyme glycerol-3-phosphate acyltransferase esterifies an acyl-group to the sn-1 position of sn-glycerol 3-phosphate to form 1-acyl-sn-glycerol 3-phosphate (lysophosphatidic acid or LPA). Third, the enzyme 1-acyl-sn-glycerol-3-phosphate acyltransferase converts LPA into phosphatidic acid (PA or 1,2-diacyl-sn-glycerol 3-phosphate) by esterifying an acyl-group to the sn-2 position of the glycerol backbone. PA is then transferred to the inner mitochondrial membrane to continue cardiolipin synthesis. Fourth, magnesium-dependent phosphatidate cytidylyltransferase catalyzes the conversion of PA into CDP-diacylglycerol. Fifth, CDP-diacylglycerol--glycerol-3-phosphate 3-phosphatidyltransferase synthesizes phosphatidylglycerophosphate (PGP). Sixth, phosphatidylglycerophosphatase and protein-tyrosine phosphatase dephosphorylates PGP to form phosphatidylglycerol (PG). Last, cardiolipin synthase catalyzes the synthesis of cardiolipin by transferring a phosphatidyl group from a second CDP-diacylglycerol to PG. It requires a divalent metal cation cofactor.